Cardiolipin Biosynthesis CL(20:2(11Z,14Z)/22:6(4Z,7Z,10Z,13Z,16Z,19Z)/20:2(11Z,14Z)/22:5(4Z,7Z,10Z,13Z,16Z)) (SMP0256149)

Organism: Homo sapiens
Category: Metabolite Pathway / Metabolic

Description
Cardiolipin (CL) is an important component of the inner mitochondrial membrane where it constitutes about 20% of the total lipid composition. It is essential for the optimal function of numerous enzymes that are involved in mitochondrial energy metabolism (Wikipedia). Cardiolipin biosynthesis occurs mainly in the mitochondria, but there also exists an alternative synthesis route for CDP-diacylglycerol that takes place in the endoplasmic reticulum. This second route may supplement this pathway. All membrane-localized enzymes are coloured dark green in the image. First, dihydroxyacetone phosphate (or glycerone phosphate) from glycolysis is used by the cytosolic enzyme glycerol-3-phosphate dehydrogenase [NAD(+)] to synthesize sn-glycerol 3-phosphate. Second, the mitochondrial outer membrane enzyme glycerol-3-phosphate acyltransferase esterifies an acyl-group to the sn-1 position of sn-glycerol 3-phosphate to form 1-acyl-sn-glycerol 3-phosphate (lysophosphatidic acid or LPA). Third, the enzyme 1-acyl-sn-glycerol-3-phosphate acyltransferase converts LPA into phosphatidic acid (PA or 1,2-diacyl-sn-glycerol 3-phosphate) by esterifying an acyl-group to the sn-2 position of the glycerol backbone. PA is then transferred to the inner mitochondrial membrane to continue cardiolipin synthesis. Fourth, magnesium-dependent phosphatidate cytidylyltransferase catalyzes the conversion of PA into CDP-diacylglycerol. Fifth, CDP-diacylglycerol--glycerol-3-phosphate 3-phosphatidyltransferase synthesizes phosphatidylglycerophosphate (PGP). Sixth, phosphatidylglycerophosphatase and protein-tyrosine phosphatase dephosphorylates PGP to form phosphatidylglycerol (PG). Last, cardiolipin synthase catalyzes the synthesis of cardiolipin by transferring a phosphatidyl group from a second CDP-diacylglycerol to PG. It requires a divalent metal cation cofactor.

Reactions among these elements
1. Dihydroxyacetone phosphate + NADH => Glycerol 3-phosphate + NAD; catalysed by Glycerol-3-phosphate dehydrogenase [NAD(+)], cytoplasmic (GPD1)
2. Eicosadienoyl-CoA + Glycerol 3-phosphate => Coenzyme A + LysoPA(20:2(11Z,14Z)/0:0); catalysed by Glycerol-3-phosphate acyltransferase (GPAM)
3. LysoPA(20:2(11Z,14Z)/0:0) + Docosahexaenoyl-CoA => Coenzyme A + PA(20:2(11Z,14Z)/22:6(4Z,7Z,10Z,13Z,16Z,19Z)); catalysed by 1-Acyl-sn-glycerol-3-phosphate acyltransferase epsilon

Proteins
Glycerol-3-phosphate dehydrogenase [NAD(+)], cytoplasmic (GPD1, P21695); 1-Acyl-sn-glycerol-3-phosphate acyltransferase epsilon (AGPAT5, Q9NUQ2); Phosphatidate cytidylyltransferase 2 (CDS2, O95674); CDP-diacylglycerol--glycerol-3-phosphate 3-phosphatidyltransferase, mitochondrial (PGS1, Q32NB8); Phosphatidylglycerophosphatase and protein-tyrosine phosphatase 1 (PTPMT1, Q8WUK0); Cardiolipin synthase (CRLS1, Q9UJA2); Glycerol-3-phosphate acyltransferase

Genes in the diagram
GPAM

Metabolites
Coenzyme A; Cytidine monophosphate; Cytidine triphosphate; Dihydroxyacetone phosphate; Docosahexaenoyl-CoA; Eicosadienoyl-CoA; Glycerol 3-phosphate; Hydrogen Ion; LysoPA(20:2(11Z,14Z)/0:0); NAD; NADH; PA(20:2(11Z,14Z)/22:6(4Z,7Z,10Z,13Z,16Z,19Z)); PG(16:0/16:0); Phosphate; Pyrophosphate; Water

References
PMID 16678169, PMID 21173190, PMID 22409430, PMID 18238778, PMID 16460752, PMID 24549054, PMID 7772607, PMID 14702039, PMID 17974005